# Cardiolipin Biosynthesis CL(i-12:0/a-17:0/24:0/24:0) (SMP0546593)

Organism: Bos taurus
Category: Metabolite Pathway / Metabolic
Propagated by homology from SMP0367116

## Summary
Cardiolipin (CL) is an important component of the inner mitochondrial membrane where it constitutes about 20% of the total lipid composition. It is essential for the optimal function of numerous enzymes that are involved in mitochondrial energy metabolism (Wikipedia). Cardiolipin biosynthesis occurs mainly in the mitochondria, but there also exists an alternative synthesis route for CDP-diacylglycerol that takes place in the endoplasmic reticulum. This second route may supplement this pathway. All membrane-localized enzymes are coloured dark green in the image. First, dihydroxyacetone phosphate (or glycerone phosphate) from glycolysis is used by the cytosolic enzyme glycerol-3-phosphate dehydrogenase [NAD(+)] to synthesize sn-glycerol 3-phosphate. Second, the mitochondrial outer membrane enzyme glycerol-3-phosphate acyltransferase esterifies an acyl-group to the sn-1 position of sn-glycerol 3-phosphate to form 1-acyl-sn-glycerol 3-phosphate (lysophosphatidic acid or LPA). Third, the enzyme 1-acyl-sn-glycerol-3-phosphate acyltransferase converts LPA into phosphatidic acid (PA or 1,2-diacyl-sn-glycerol 3-phosphate) by esterifying an acyl-group to the sn-2 position of the glycerol backbone. PA is then transferred to the inner mitochondrial membrane to continue cardiolipin synthesis. Fourth, magnesium-dependent phosphatidate cytidylyltransferase catalyzes the conversion of PA into CDP-diacylglycerol. Fifth, CDP-diacylglycerol--glycerol-3-phosphate 3-phosphatidyltransferase synthesizes phosphatidylglycerophosphate (PGP). Sixth, phosphatidylglycerophosphatase and protein-tyrosine phosphatase dephosphorylates PGP to form phosphatidylglycerol (PG). Last, cardiolipin synthase catalyzes the synthesis of cardiolipin by transferring a phosphatidyl group from a second CDP-diacylglycerol to PG. It requires a divalent metal cation cofactor.

## Reactions among these elements
1. Dihydroxyacetone phosphate + NADH => Glycerol 3-phosphate + NAD; enzyme: Glycerol-3-phosphate dehydrogenase [NAD(+)], cytoplasmic (GPD1)
2. Isododecanoyl-CoA + Glycerol 3-phosphate => Coenzyme A + LysoPA(i-12:0/0:0); enzyme: Glycerol-3-phosphate acyltransferase
3. LysoPA(i-12:0/0:0) + Anteisoheptadecanoyl-CoA => PA(i-12:0/a-17:0) + Coenzyme A; enzyme: 1-Acyl-sn-glycerol-3-phosphate acyltransferase epsilon
4. Cytidine triphosphate + PA(i-12:0/a-17:0) => Pyrophosphate + CDP-DG(i-12:0/a-17:0); enzyme: Phosphatidate cytidylyltransferase 2
5. CDP-DG(i-12:0/a-17:0) + Glycerol 3-phosphate => PGP(i-12:0/a-17:0) + Cytidine monophosphate; enzyme: CDP-diacylglycerol--glycerol-3-phosphate 3-phosphatidyltransferase, mitochondrial

## Proteins
Glycerol-3-phosphate dehydrogenase [NAD(+)], cytoplasmic (GPD1, Q5EA88); Glycerol-3-phosphate dehydrogenase [NAD(+)], cytoplasmic (GPD1, Q2HJE6); Phosphatidate cytidylyltransferase 2 (CDS2, A0JNC1); CDP-diacylglycerol--glycerol-3-phosphate 3-phosphatidyltransferase, mitochondrial (PGS1, Q2KJ28); Glycerol-3-phosphate acyltransferase; 1-Acyl-sn-glycerol-3-phosphate acyltransferase epsilon; Phosphatidylglycerophosphatase and protein-tyrosine phosphatase 1; Cardiolipin synthase

## Genes in the diagram
GPAM, AGPAT4, PTPMT1, CRLS1

## Metabolites
Anteisoheptadecanoyl-CoA; CDP-DG(24:0/24:0); CDP-DG(i-12:0/a-17:0); Coenzyme A; Cytidine monophosphate; Cytidine triphosphate; Dihydroxyacetone phosphate; Glycerol 3-phosphate; Hydrogen Ion; Isododecanoyl-CoA; LysoPA(i-12:0/0:0); NAD; NADH; PA(i-12:0/a-17:0); PG(16:0/16:0); PGP(i-12:0/a-17:0); Phosphate; Pyrophosphate; Water

## References
PMID 16305752, PMID 16276094, PMID 19393038